A KEGG organism pathway
Organism: Pseudomonas aeruginosa c7447m (Prokaryotes > Bacteria > other Gammaproteobacteria > Pseudomonas)
Genes are placed on KEGG's reference pathway by orthology. The organism may not use every step.

Reaction sequence 1 (genes listed for only part of it):
Step 1: L-Methionine => S-Adenosyl-L-methionine. Orthophosphate + Diphosphate + S-Adenosyl-L-methionine <=> ATP + L-Methionine + H2O (R00177, EC 2.5.1.6). Catalysed by S-adenosylmethionine synthetase: metK (M802_558).
Step 2: S-Adenosyl-L-methionine => S-Adenosylmethioninamine. S-Adenosyl-L-methionine + H+ <=> S-Adenosylmethioninamine + CO2 (R00178, EC 4.1.1.50). Catalysed by S-adenosylmethionine decarboxylase: speD (M802_4936), speD (M802_666).
Step 3: S-Adenosylmethioninamine => 5'-Methylthioadenosine. S-Adenosylmethioninamine + Putrescine <=> 5'-Methylthioadenosine + Spermidine (R01920, EC 2.5.1.16). Catalysed by spermidine synthase: speE (M802_1731), speE (M802_4937).
Step 4: 5'-Methylthioadenosine => 5-Methylthio-D-ribose. Reaction R01401. No gene is listed for this step.
Step 5: 5-Methylthio-D-ribose => S-Methyl-5-thio-D-ribose 1-phosphate. Reaction R04143. No gene is listed for this step.
* Alternative to steps 4-5: 5'-Methylthioadenosine => S-Methyl-5-thio-D-ribose 1-phosphate. 5'-Methylthioadenosine + Orthophosphate <=> Adenine + S-Methyl-5-thio-D-ribose 1-phosphate (R01402, EC 2.4.2.28). Catalysed by purine-nucleoside/S-methyl-5'-thioadenosine phosphorylase / adenosine deaminase: M802_1507, M802_4690.
Step 6: S-Methyl-5-thio-D-ribose 1-phosphate <=> S-Methyl-5-thio-D-ribulose 1-phosphate (R04420, EC 5.3.1.23). Catalysed by methylthioribose-1-phosphate isomerase: mtnA (M802_3278).
Step 7: S-Methyl-5-thio-D-ribulose 1-phosphate => 2,3-Diketo-5-methylthiopentyl-1-phosphate. S-Methyl-5-thio-D-ribulose 1-phosphate <=> 2,3-Diketo-5-methylthiopentyl-1-phosphate + H2O (R07392, EC 4.2.1.109). Catalysed by methylthioribulose-1-phosphate dehydratase: mtnB (M802_1726).
Step 8: 2,3-Diketo-5-methylthiopentyl-1-phosphate => 2-Hydroxy-3-keto-5-methylthiopentenyl-1-phosphate. Reaction R07393. No gene is listed for this step.
Step 9: 2-Hydroxy-3-keto-5-methylthiopentenyl-1-phosphate => 1,2-Dihydroxy-5-(methylthio)pent-1-en-3-one. Reaction R07394. No gene is listed for this step.
* Alternative to steps 8-9: 2,3-Diketo-5-methylthiopentyl-1-phosphate => 1,2-Dihydroxy-5-(methylthio)pent-1-en-3-one. 2,3-Diketo-5-methylthiopentyl-1-phosphate + H2O <=> 1,2-Dihydroxy-5-(methylthio)pent-1-en-3-one + Orthophosphate (R07395, EC 3.1.3.77). Catalysed by enolase-phosphatase E1: mtnC (M802_1728).
Step 10: 1,2-Dihydroxy-5-(methylthio)pent-1-en-3-one => 4-Methylthio-2-oxobutanoic acid. 1,2-Dihydroxy-5-(methylthio)pent-1-en-3-one + Oxygen <=> 4-Methylthio-2-oxobutanoic acid + Formate (R07364, EC 1.13.11.54). Catalysed by 1,2-dihydroxy-3-keto-5-methylthiopentene dioxygenase: mtnD (M802_1727).
Step 11: 4-Methylthio-2-oxobutanoic acid => L-Methionine. 4-Methylthio-2-oxobutanoic acid + L-Glutamate <=> L-Methionine + 2-Oxoglutarate (R07396, EC 2.6.1.57). Catalysed by aromatic-amino-acid transaminase: M802_3250.

Reaction sequence 2:
Step 1: L-Serine <=> O-Acetyl-L-serine. L-Serine + Acetyl-CoA <=> O-Acetyl-L-serine + CoA (R00586, EC 2.3.1.30). Catalysed by serine O-acetyltransferase: M802_2167, cysE (M802_3939).
Step 2: O-Acetyl-L-serine + Hydrogen sulfide => L-Cysteine. O-Acetyl-L-serine + Hydrogen sulfide <=> L-Cysteine + Acetate (R00897, EC 2.5.1.47). Catalysed by cysteine synthase: M802_2166, cysK (M802_2788), M802_1095.

Reaction sequence 3:
Step 1: L-Serine + L-Homocysteine => L-Cystathionine. L-Serine + L-Homocysteine <=> L-Cystathionine + H2O (R01290, EC 4.2.1.22). Catalysed by cystathionine beta-synthase: M802_409.
Step 2: L-Cystathionine <=> L-Cysteine. L-Cystathionine + H2O <=> L-Cysteine + Ammonia + 2-Oxobutanoate (R01001, EC 4.4.1.1). Catalysed by cystathionine gamma-lyase: metC (M802_410).

Reaction sequence 4 (genes listed for only part of it):
Step 1: L-Aspartate => 4-Phospho-L-aspartate. ATP + L-Aspartate <=> ADP + 4-Phospho-L-aspartate (R00480, EC 2.7.2.4). Catalysed by aspartate kinase: M802_928.
Step 2: 4-Phospho-L-aspartate => L-Aspartate 4-semialdehyde. L-Aspartate 4-semialdehyde + Orthophosphate + NADP+ <=> 4-Phospho-L-aspartate + NADPH + H+ (R02291, EC 1.2.1.11). Catalysed by aspartate-semialdehyde dehydrogenase: asd (M802_3224).
Step 3: L-Aspartate 4-semialdehyde <=> L-Homoserine. L-Homoserine + NAD+ <=> L-Aspartate 4-semialdehyde + NADH + H+ (R01773, EC 1.1.1.3). Catalysed by homoserine dehydrogenase: M802_3857. Alternatively: L-Homoserine + NADP+ <=> L-Aspartate 4-semialdehyde + NADPH + H+ (R01775, EC 1.1.1.3). Catalysed by homoserine dehydrogenase: M802_3857.
Step 4: L-Homoserine <=> O-Succinyl-L-homoserine. Succinyl-CoA + L-Homoserine <=> CoA + O-Succinyl-L-homoserine (R01777, EC 2.3.1.46). Catalysed by homoserine O-acetyltransferase/O-succinyltransferase: metX (M802_399).
Step 5: O-Succinyl-L-homoserine => L-Cystathionine. Reaction R03260. No gene is listed for this step.
Step 6: From the product of step 3: L-Homoserine => O-Phospho-L-homoserine. Reaction R01771. No gene is listed for this step.
Step 7: O-Phospho-L-homoserine => L-Cystathionine. Reaction R13363. No gene is listed for this step.
Step 8: L-Cystathionine => L-Homocysteine. Reaction R01286. No gene is listed for this step.
Step 9: L-Homocysteine => L-Methionine. 5-Methyltetrahydrofolate + L-Homocysteine <=> Tetrahydrofolate + L-Methionine (R00946, EC 2.1.1.13). Catalysed by 5-methyltetrahydrofolate--homocysteine methyltransferase: metH (M802_1898). Alternatively: 5-Methyltetrahydropteroyltri-L-glutamate + L-Homocysteine <=> Tetrahydropteroyltri-L-glutamate + L-Methionine (R04405, EC 2.1.1.14). Catalysed by 5-methyltetrahydropteroyltriglutamate--homocysteine methyltransferase: metE (M802_1987).

Further reactions:
* S-Adenosyl-L-homocysteine => L-Homocysteine. S-Adenosyl-L-homocysteine + H2O <=> Adenosine + L-Homocysteine (R00192, EC 3.13.2.1). Catalysed by adenosylhomocysteinase: ahcY (M802_442).
* Methanethiol => L-Methionine. O-Acetyl-L-homoserine + Methanethiol <=> L-Methionine + Acetate (R00651, EC 2.5.1.49). Catalysed by O-acetylhomoserine (thiol)-lyase: M802_5196.
* 5'-Methylthioadenosine => 5'-S-Methyl-5'-thioinosine. 5'-Methylthioadenosine + H2O <=> 5'-S-Methyl-5'-thioinosine + Ammonia (R09660, EC 3.5.4.31). Catalysed by 5-methylthioadenosine/S-adenosylhomocysteine deaminase: M802_3279.
* 5'-S-Methyl-5'-thioinosine => S-Methyl-5-thio-D-ribose 1-phosphate. 5'-S-Methyl-5'-thioinosine + Orthophosphate <=> Hypoxanthine + S-Methyl-5-thio-D-ribose 1-phosphate (R09668, EC 2.4.2.44). Catalysed by 5'-methylthioinosine phosphorylase: mtnP (M802_3107).
* S-Adenosyl-L-methionine => N-Acyl-L-homoserine lactone + 5'-Methylthioadenosine. Acyl-[acyl-carrier protein] + S-Adenosyl-L-methionine <=> Acyl-carrier protein + 5'-Methylthioadenosine + N-Acyl-L-homoserine lactone (R08940, EC 2.3.1.184). Catalysed by acyl homoserine lactone synthase: lasI (M802_1470); acyl homoserine lactone synthase: M802_3598.
* 1,2-Dihydroxy-5-(methylthio)pent-1-en-3-one => 3-(Methylthio)propanoate. 1,2-Dihydroxy-5-(methylthio)pent-1-en-3-one + Oxygen <=> 3-(Methylthio)propanoate + Formate + CO (R07363, EC 1.13.11.53). Catalysed by 1,2-dihydroxy-3-keto-5-methylthiopentene dioxygenase: mtnD.
* S-Inosyl-L-homocysteine => S-Adenosyl-L-homocysteine. S-Adenosyl-L-homocysteine + H2O <=> S-Inosyl-L-homocysteine + Ammonia (R00193, EC 3.5.4.28). Catalysed by 5-methylthioadenosine/S-adenosylhomocysteine deaminase: M802_3279.
* L-Homoserine => O-Acetyl-L-homoserine. Acetyl-CoA + L-Homoserine <=> CoA + O-Acetyl-L-homoserine (R01776, EC 2.3.1.31). Catalysed by homoserine O-acetyltransferase/O-succinyltransferase: metX.
* O-Acetyl-L-homoserine => L-Homocysteine. O-Acetyl-L-homoserine + Hydrogen sulfide <=> L-Homocysteine + Acetate (R01287, EC 2.5.1.49). Catalysed by O-acetylhomoserine (thiol)-lyase: M802_5196.
* O-Acetyl-L-homoserine => L-Homocysteine. O-Acetyl-L-homoserine + Thiosulfate + Thioredoxin + H+ <=> L-Homocysteine + Sulfite + Thioredoxin disulfide + Acetate (R02026). Catalysed by O-acetylhomoserine (thiol)-lyase: M802_5196.
* 2-Oxobutanoate <=> (S)-2-Aminobutanoate. (S)-2-Aminobutanoate + 2-Oxoglutarate <=> 2-Oxobutanoate + L-Glutamate (R10991, EC 2.6.1.42). Catalysed by branched-chain amino acid aminotransferase: ilvE (M802_5184).
* (S)-2-Aminobutanoate => gamma-L-Glutamyl-L-2-aminobutyrate. ATP + L-Glutamate + (S)-2-Aminobutanoate <=> ADP + Orthophosphate + gamma-L-Glutamyl-L-2-aminobutyrate (R10993, EC 6.3.2.2). Catalysed by glutamate---cysteine ligase: gshA (M802_5379).
* O-Succinyl-L-homoserine => L-Homocysteine. O-Succinyl-L-homoserine + Hydrogen sulfide <=> L-Homocysteine + Succinate (R01288, EC 2.5.1.-). Catalysed by O-succinylhomoserine sulfhydrylase: metZ (M802_3214).
* L-Cysteine <=> Pyruvate. L-Cysteine + H2O <=> Hydrogen sulfide + Pyruvate + Ammonia (R00782, EC 4.4.1.1, 4.4.1.28). Catalysed by cystathionine gamma-lyase: metC; L-cysteine desulfidase: M802_1095.
* 3-Sulfino-L-alanine => 3-Sulfinylpyruvate. 3-Sulfino-L-alanine + 2-Oxoglutarate <=> 3-Sulfinylpyruvate + L-Glutamate (R02619, EC 2.6.1.1). Catalysed by aspartate aminotransferase: M802_894.
* Mercaptopyruvate => Pyruvate. Mercaptopyruvate + Thioredoxin <=> Hydrogen sulfide + Pyruvate + Thioredoxin disulfide (R03105, EC 2.8.1.2). Catalysed by thiosulfate/3-mercaptopyruvate sulfurtransferase: M802_1329, rhdA (M802_5126).
* L-Cysteine <=> Mercaptopyruvate. L-Cysteine + 2-Oxoglutarate <=> Mercaptopyruvate + Glutamate (R00896, EC 2.6.1.1). Catalysed by aspartate aminotransferase: M802_894.
* L-Cysteate <=> 3-Sulfopyruvate. L-Cysteate + 2-Oxoglutarate <=> 3-Sulfopyruvate + L-Glutamate (R02433, EC 2.6.1.1). Catalysed by aspartate aminotransferase: M802_894.
* L-Cystine => Thiocysteine. L-Cystine + H2O <=> Pyruvate + Ammonia + Thiocysteine (R02408, EC 4.4.1.1). Catalysed by cystathionine gamma-lyase: metC.
* L-Serine => Dehydroalanine. L-Serine <=> Dehydroalanine + H2O (R00590, EC 4.3.1.17). Catalysed by L-serine dehydratase: M802_2513, M802_5562.
* O-Phospho-L-serine <=> 3-Phosphonooxypyruvate. O-Phospho-L-serine + 2-Oxoglutarate <=> 3-Phosphonooxypyruvate + L-Glutamate (R04173, EC 2.6.1.52). Catalysed by phosphoserine aminotransferase: serC (M802_3276).
* 3-Phosphonooxypyruvate <=> 3-Phospho-D-glycerate. 3-Phospho-D-glycerate + NAD+ <=> 3-Phosphonooxypyruvate + NADH + H+ (R01513, EC 1.1.1.95). Catalysed by D-3-phosphoglycerate dehydrogenase / 2-oxoglutarate reductase: M802_323.
* O-Phospho-L-serine => L-Cysteine. O-Phospho-L-serine + Hydrogen sulfide <=> L-Cysteine + Orthophosphate (R07274, EC 2.5.1.47). Catalysed by cysteine synthase: M802_2166, cysK, M802_1095.
* O-Acetyl-L-serine => S-Sulfo-L-cysteine. O-Acetyl-L-serine + Thiosulfate <=> S-Sulfo-L-cysteine + Acetate (R03132, EC 2.5.1.144). Catalysed by S-sulfo-L-cysteine synthase (O-acetyl-L-serine-dependent): cysM (M802_960).
* L-Methionine S-oxide => L-Methionine. L-Methionine + Thioredoxin disulfide + H2O <=> L-Methionine S-oxide + Thioredoxin (R02025, EC 1.8.4.14). Catalysed by L-methionine (R)-S-oxide reductase: M802_2921.

Compounds on the reference map, across all species:
S-Adenosyl-L-methionine; S-Adenosyl-L-homocysteine; Pyruvate; L-Alanine; L-Aspartate; Glutathione; Sulfate; L-Serine; L-Methionine; Sulfite; L-Cysteine; 2-Oxobutanoate; L-Homocysteine; 5'-Methylthioadenosine; 3-Phospho-D-glycerate; L-Homoserine; Hydrogen sulfide; Methanethiol; L-Aspartate 4-semialdehyde; L-Cystine; L-Cysteate; 3-Sulfino-L-alanine; D-Cysteine; Mercaptopyruvate; O-Acetyl-L-serine; O-Phospho-L-serine; O-Acetyl-L-homoserine; O-Phospho-L-homoserine; O-Succinyl-L-homoserine; S-Adenosylmethioninamine; 4-Methylthio-2-oxobutanoic acid; 1-Aminocyclopropane-1-carboxylate; L-Homocystine; Thiocysteine; Dehydroalanine; L-Cystathionine; (S)-2-Aminobutanoate; L-Methionine S-oxide; 4-Phospho-L-aspartate; 5-Methylthio-D-ribose; N-Formylmethionine; 3-Phosphonooxypyruvate; S-Inosyl-L-homocysteine; S-Ribosyl-L-homocysteine; S-Methyl-5-thio-D-ribose 1-phosphate; S-Methyl-5-thio-D-ribulose 1-phosphate; Nicotianamine; Aminoacyl-L-methionine; S-Glutathionyl-L-cysteine; 3-Sulfinylpyruvate; 3-Sulfopyruvate; 3-Mercaptolactate; S-Sulfo-L-cysteine; Ethylene; 3-(Methylthio)propanoate; Sulfur dioxide; 1-Deoxy-D-xylulose 5-phosphate; HSO3-; (S)-3-Sulfolactate; (2R)-3-Sulfolactate; 1,2-Dihydroxy-5-(methylthio)pent-1-en-3-one; 2,3-Diketo-5-methylthiopentyl-1-phosphate; 2-Hydroxy-3-keto-5-methylthiopentenyl-1-phosphate; N-Acyl-L-homoserine lactone; 5'-S-Methyl-5'-thioinosine; gamma-L-Glutamyl-L-2-aminobutyrate; Ophthalmate; S-Methyl-1-thio-D-xylulose 5-phosphate

Name of this pathway: Cysteine and methionine metabolism - Pseudomonas aeruginosa c7447m
KEGG pathway paec00270
Class: Metabolism > Amino acid metabolism

Cysteine and methionine are sulfur-containing amino acids. Cysteine is synthesized from serine through different pathways in different organism groups. In bacteria and plants, cysteine is converted from serine (via acetylserine) by transfer of hydrogen sulfide. In animals, methionine-derived homocysteine is used as sulfur source and its condensation product with serine (cystathionine) is converted to cysteine. Cysteine is metabolized to pyruvate in multiple routes. Methionine is an essential amino acid, which animals cannot synthesize. In bacteria and plants, methionine is synthesized from aspartate. S-Adenosylmethionine (SAM), synthesized from methionine and ATP, is a methyl group donor in many important transfer reactions including DNA methylation for regulation of gene expression. SAM may also be used to regenerate methionine in the methionine salvage pathway.

Modules complete in this genome:
* Cysteine biosynthesis, serine => cysteine (M00021)
* Methionine salvage pathway (M00034)
* Cysteine biosynthesis, homocysteine + serine => cysteine (M00338)

Related pathways:
* Glycolysis / Gluconeogenesis; Alanine, aspartate and glutamate metabolism; Glycine, serine and threonine metabolism; Valine, leucine and isoleucine biosynthesis; Taurine and hypotaurine metabolism; Glutathione metabolism; Pyruvate metabolism; Propanoate metabolism; Pantothenate and CoA biosynthesis; Terpenoid backbone biosynthesis; Sulfur metabolism
